One subsystem of AGORA2 Streptococcus dysgalactiae subsp equisimilis RE378, a genome-scale metabolic model of Streptococcus dysgalactiae subsp equisimilis RE378, version 2.01: 13 reactions and 18 genes.

1. ATP:erythritol 4-phosphotransferase
   ATP + Erythritol <=> ADP + D-Erythritol 4-phosphate  (cytosol)
   Genes: GGS_RS08270 or WP_015017320.1

2. D-Fructose 1-Phosphate D-Glyceraldehyde-3-Phosphate-Lyase, EC 4.1.2.13
   D-Fructose 1-phosphate <=> Dihydroxyacetone phosphate + D-Glyceraldehyde  (cytosol)
   Genes: GGS_RS01560 or GGS_RS01705

3. Fructose-2, 6-Bisphosphate 2-Phosphatase, EC 3.1.3.46
   beta-D-fructofuranose 2,6-bisphosphate(4-) + H2O => D-Fructose 6-phosphate + phosphate  (cytosol)
   Genes: GGS_RS04160

4. ADP:D-fructose-6-phosphate 1-phosphotransferase
   ADP + D-Fructose 6-phosphate <=> AMP + D-Fructose 1,6-bisphosphate + H+  (cytosol)
   Genes: GGS_RS07385 or rbsK [WP_003061715.1]

5. ITP:D-fructose-6-phosphate 1-phosphotransferase
   D-Fructose 6-phosphate + ITP(3-) <=> D-Fructose 1,6-bisphosphate + H+ + IDP(3-)  (cytosol)
   Genes: GGS_RS00770

6. mannitol-1-phosphate 5-dehydrogenase, EC 1.1.1.17
   D-Mannitol 1-phosphate + NAD+ <=> D-Fructose 6-phosphate + H+ + NADH  (cytosol)

7. Mannose-6-Phosphate Isomerase, EC 5.3.1.8
   D-Mannose 6-phosphate <=> D-Fructose 6-phosphate  (cytosol)
   Genes: GGS_RS08865 or WP_042357988.1

8. UTP:D-Fructose-6-Phosphate 1-Phosphotransferase
   D-Fructose 6-phosphate + UTP => D-Fructose 1,6-bisphosphate + H+ + UDP  (cytosol)
   Genes: GGS_RS00770

9. Fucokinase, EC 2.7.1.52
   ATP + L-fucose => ADP + L-Fucose 1-phosphate + H+  (cytosol)
   Genes: WP_015016911.1 or GGS_RS04095

10. salicylaldehyde:NAD+ oxidoreductase
   H2O + NAD+ + Salicylaldehyde <=> 2 H+ + NADH + Salicylic acid, o-Hydroxybenzoic acid  (cytosol)
   Genes: WP_042357917.1 or GGS_RS05180

11. xylose isomerase, EC 5.3.1.5
   D-glucose <=> D-Fructose  (cytosol)
   Genes: GGS_RS09545 or WP_003058262.1

12. Hexokinase (D-Fructose:ATP), EC 2.7.1.1, 2.7.1.4
   ATP + D-Fructose => ADP + D-Fructose 6-phosphate + H+  (cytosol)
   Genes: GGS_RS08870 or WP_015017383.1

13. UTP:D-Tagatose 6-phosphate 1-phosphotransferase
   D-Tagatose 6-phosphate + UTP <=> H+ + D-Tagatose 1,6-biphosphate + UDP  (cytosol)
   Genes: GGS_RS00770

Subsystem: Fructose and mannose metabolism